Model Exported from COBRA Toolbox (h-escoffier/MetabolicMediaLibrary): Glycine, serine, alanine, and threonine metabolism
Organism: Homo sapiens
49 reactions and 30 genes.

reaction | equation | compartment | EC | gene rule | PMID
AACTOOR: Aminoacetone:Oxygen Oxidoreductase (Deaminating) (Flavin-Containing) | H2O + Oxygen + Ammonioacetone -> Hydrogen Peroxide + Ammonium + Methylglyoxal | cytoplasm | 1.4.3.6 | AOC3 | 10328770, 12878330
CHOLD2m: Choline Dehydrogenase (FAD Acceptor), Mitochondrial | FAD + Choline -> FADH2 + Betaine Aldehyde | mitochondrion | 1.1.99.1 | CHDH | 15321791
BETALDHxm: Betaine-Aldehyde Dehydrogenase, Mitochondrial | H2O + NAD+ + Betaine Aldehyde -> 2 H+ + NADH + Glycine Betaine | mitochondrion | 1.2.1.8 | - | 15321791
DMGDHm: Dimethylglycine Dehydrogenase, Mitochondrial | H2O + FAD + N,N-Dimethylglycine -> FADH2 + Formaldehyde + Sarcosine | mitochondrion | 1.5.99.2 | DMGDH | 10767172, 1123190
GHMT2rm: Glycine Hydroxymethyltransferase, Reversible, Mitochondrial | 5,6,7,8-Tetrahydrofolate + L-Serine <-> H2O + Glycine + 5,10-Methylenetetrahydrofolate | mitochondrion | 2.1.2.1 | SHMT2 or SHMT1 | 8505317, 8611185, 9038835
ALASm: 5-Aminolevulinate Synthase | H+ + Glycine + Succinyl Coenzyme A -> CoA + CO2 + 5-Amino-4-Oxopentanoate | mitochondrion | 2.3.1.37 | ALAS2 or GCAT or ALAS1 or ALAS1 | 2263504
GCC2am: Glycine-Cleavage Complex (Lipoamide), Mitochondrial | H+ + Glycine + Lipoamide <-> CO2 + S-Aminomethyldihydrolipoamide | mitochondrion | 1.4.4.2 | AMT and DLD and GLDC and GCSH | 15355973
GCC2bim: Glycine-Cleavage System (Lipoamide) Irreversible, Mitochondrial | 5,6,7,8-Tetrahydrofolate + S-Aminomethyldihydrolipoamide -> Ammonium + 5,10-Methylenetetrahydrofolate + Dihydrolipoamide | mitochondrion | 2.1.2.10 | AMT and DLD and GLDC and GCSH | 15355973
GCC2cm: Glycine-Cleavage Complex (Lipoamide), Mitochondrial | NAD+ + Dihydrolipoamide <-> H+ + NADH + Lipoamide | mitochondrion | 2.1.2.10 | AMT and DLD and GLDC and GCSH | 15355973
GCCam: Glycine-Cleavage Complex (Lipoylprotein), Mitochondrial | H+ + Glycine + Lipoylprotein <-> CO2 + S-Aminomethyldihydrolipoylprotein | mitochondrion | 2.1.2.10 | AMT and DLD and GLDC and GCSH | 15355973
GCCbim: Glycine-Cleavage Complex (Lipoylprotein) Irreversible, Mitochondrial | 5,6,7,8-Tetrahydrofolate + S-Aminomethyldihydrolipoylprotein -> Ammonium + 5,10-Methylenetetrahydrofolate + Dihydrolipolprotein | mitochondrion | 2.1.2.10 | AMT and DLD and GLDC and GCSH | 15355973
GCCcm: Glycine-Cleavage Complex (Lipoylprotein), Mitochondrial | NAD+ + Dihydrolipolprotein <-> H+ + NADH + Lipoylprotein | mitochondrion | 1.8.1.4 | AMT and DLD and GLDC and GCSH | 15355973
GLYATm: Glycine C-Acetyltransferase | Acetyl Coenzyme A + Glycine <-> CoA + L-2-Amino-3-Oxobutanoic Acid | mitochondrion | 2.3.1.29 | GCAT | 10712613
AOBUTDsm: L-2-Amino-3-Oxobutanoate Decarboxylation, Mitochondrial (Spontaneous) | H+ + L-2-Amino-3-Oxobutanoic Acid -> CO2 + Ammonioacetone | mitochondrion | 1.1.1.381 | - | 12097150
RE2111M: Glycine N-Acyltransferase | 3-Methylbut-2-Enoyl Coenzyme A + Glycine <-> H+ + CoA + 3-Methylcrotonoylglycine | mitochondrion | 2.3.1.13 | GLYAT | 11406611, 657530
RE2117M: Glycine N-Acyltransferase | Glycine + Arachidonoyl Coenzyme A <-> H+ + CoA + N-Arachidonoylglycinate | mitochondrion | 2.3.1.13 | GLYAT | 10079066, 10903396
RE2427M: Glycine N-Acyltransferase | Isovaleryl Coenzyme A + Glycine <-> H+ + CoA + Isovalerylglycine | mitochondrion | 2.3.1.13 | GLYAT | 3707752
RE2428M: Glycine N-Acyltransferase | 2-Methylbutanoyl Coenzyme A + Glycine <-> H+ + CoA + 2-Methylbutyrylglycine | mitochondrion | 2.3.1.13 | GLYAT | 3707752
RE2429M: Glycine N-Acyltransferase | Isobutyryl Coenzyme A + Glycine <-> H+ + CoA + Isobutyrylglycine | mitochondrion | 2.3.1.13 | GLYAT | 3707752
GLYACm: Acetylation of Glycine | Acetyl Coenzyme A + Glycine -> H+ + CoA + Acetyl-Glycine | mitochondrion | - | - | 24816252
PPIOGLYc: Formation of Propionyl-Glycine | Propanoyl Coenzyme A + Glycine <-> H+ + CoA + Propionyl-Glycine | mitochondrion | 2.3.1.13 | GLYAT | -
TIGGLYc: Formation of Tiglylglycine | 2-Methylcrotonoyl Coenzyme A + Glycine <-> H+ + CoA + Tiglyl Glycine | mitochondrion | 2.3.1.13 | GLYAT | -
PGCD: Phosphoglycerate Dehydrogenase | NAD+ + 3-Phospho-D-Glycerate -> H+ + NADH + 3-Phosphonatooxypyruvate | cytoplasm | 1.1.1.95 | PHGDH | 10713460
PSERT: Phosphoserine Transaminase | L-Glutamate + 3-Phosphonatooxypyruvate -> 2-Oxoglutarate + O-Phospho-L-Serine | cytoplasm | 2.6.1.52 | PSAT1 or PSAT1 | 12633500
PSP_L: Phosphoserine Phosphatase (L-Serine) | H2O + O-Phospho-L-Serine -> Orthophosphate + L-Serine | cytoplasm | 3.1.3.3 | PSPHP1 or PSPH | 9188776, 9573387
SERHL: L-Serine Hydro-Lyase | L-Serine -> H2O + 2-Aminoacrylic Acid | cytoplasm | 4.3.1.17 | SDS | 2674117
2AMACHYD: 2-Aminoacrylate Hydrolysis | H2O + 2-Aminoacrylic Acid -> Ammonium + Pyruvate | cytoplasm | 4.3.1.17 | SDS | 500639
r0160: L-Serine:Pyruvate Aminotransferase | Pyruvate + L-Serine -> L-Alanine + 3-Hydroxypyruvate | cytoplasm | 2.6.1.51 | AGXT | 10347152, 6469715
HMR_4466: Hydroxypyruvate Aldose-Ketose-Isomerase | 3-Hydroxypyruvate -> Tartronate Semialdehyde | cytoplasm | 5.3.1.22 | HYI | -
GHMT2r: Glycine Hydroxymethyltransferase, Reversible | L-Serine + 5,6,7,8-Tetrahydrofolate <-> H2O + Glycine + 5,10-Methylenetetrahydrofolate | cytoplasm | 2.1.2.1 | SHMT1 or SHMT1 | 8505317, 8611185, 9038835
GNMT: Glycine N-Methyltransferase | S-Adenosyl-L-Methionine + Glycine -> H+ + S-Adenosyl-L-Homocysteine + Sarcosine | cytoplasm | 2.1.1.20 | GNMT | 10843803, 11810299
HMR_4700: N, N-Dimethylglycine:Electron-Transfer Flavoprotein Oxidoreductase (Demethylating) | H+ + NADPH + Formaldehyde + Sarcosine <-> H2O + NADP+ + N,N-Dimethylglycine | cytoplasm | 1.5.8.4 | PDPR or DMGDH | -
HEXGLYc: Formation of Hexanoyl-Glycine | Glycine + Hexanoyl Coenzyme A (N-C6:0Coenzyme A) -> H+ + CoA + Hexanoyl-Glycine | cytoplasm | 2.3.1.13 | GLYAT | 500826, 8283379, 22133302, 8725270
SUBGLYc: Formation of Suberyl-Glycine | Glycine + Suberyl Coenzyme A -> H+ + CoA + Suberyl-Glycine | cytoplasm | 2.3.1.13 | GLYAT | 2775902, 947635
SARCOXp: Sarcosine Oxidase, Peroxisomal | Oxygen + H2O + Sarcosine -> Hydrogen Peroxide + Glycine + Formaldehyde | peroxisome | 1.5.3.1 | PIPOX | 10642506
GLYOp: Glycine Oxidase, Perixosomal | Oxygen + H2O + Glycine -> Hydrogen Peroxide + Glyoxylate + Ammonium | peroxisome | 1.4.3.19, 1.4.3.3 | - | 9038835
SPTix: Serine-Pyruvate Aminotransferase (Irreversible), Peroxisomal | Pyruvate + L-Serine -> L-Alanine + 3-Hydroxypyruvate | peroxisome | 2.6.1.44 | AGXT | 10960483, 9783918
THRACm: Acetylation of Threonine | Acetyl Coenzyme A + L-Threonine -> H+ + CoA + Acetyl-Threonine | mitochondrion | - | - | 24816252
ACHOMm: Acetylation of Homoserine | Acetyl Coenzyme A + L-Homoserine -> H+ + CoA + Acetylhomoserine | mitochondrion | - | - | 24816252
HMR_4696 | NAD+ + Choline -> H+ + NADH + Betaine Aldehyde | cytoplasm | 1.1.99.1 | CHDH | -
r0552: P-Cumic Alcohol:NAD+ Oxidoreductase | H2O + NAD+ + Betaine Aldehyde <-> 2 H+ + NADH + Glycine Betaine | cytoplasm | 1.2.1.8 | ALDH7A1 | 10505788, 7646513
BHMT: Betaine-Homocysteine S-Methyltransferase | L-Homocysteine + Glycine Betaine -> N,N-Dimethylglycine + L-Methionine | cytoplasm | 2.1.1.5 | BHMT2 or BHMT | 9281325
r0553: P-Cumic Alcohol:NADP+ Oxidoreductase | H2O + NADP+ + Betaine Aldehyde <-> 2 H+ + NADPH + Glycine Betaine | cytoplasm | 1.2.1.8 | ALDH7A1 | 10505788, 7646513
HMR_7703: Glycolate:Oxygen 2-Oxidoreductase | Oxygen + Glycolate -> Hydrogen Peroxide + Glyoxylate | cytoplasm | 1.1.3.15 | HAO1 or HAO2 | -
HMR_9718: ATP:L-Homoserine O-Phosphotransferase | ATP + L-Homoserine -> H+ + ADP + O-Phosphonato-L-Homoserine | cytoplasm | 2.7.1.39 | - | -
THRS: Threonine Synthase | H2O + O-Phosphonato-L-Homoserine -> Orthophosphate + L-Threonine | cytoplasm | 4.2.3.1 | THNSL1 | -
THRD_L: L-Threonine Deaminase | L-Threonine -> Ammonium + 2-Oxobutanoate | cytoplasm | 4.3.1.19 | SDS or SDSL | 12361482
OBDHc: 2-Oxobutanoate Dehydrogenase, Cytosolic | NAD+ + 2-Oxobutanoate + CoA -> NADH + CO2 + Propanoyl Coenzyme A | cytoplasm | 1.2.7.2 | - | -
HMR_4284 | L-Threonine -> Acetaldehyde + Glycine | cytoplasm | 3.1.1.13 | - | -